metaCycRxns (SysBioChalmers/RAVEN): octanoyl-[acyl-carrier protein] biosynthesis (mitochondria, yeast)
Organism: an organism or community that the file does not name
9 reactions.

reaction | equation | compartment | EC | gene rule | PMID
ACETYL-COA-CARBOXYLTRANSFER-RXN: Acetyl-CoA:carbon-dioxide ligase (ADP-forming) | Acetyl-CoA + ATP + H2CO3 -> ADP + Malonyl-CoA + H+ + Phosphate | several | 6.4.1.2 | - | -
MALONYL-COA-ACP-TRANSACYL-RXN: malonyl-ACP:[acyl-carrier-protein] transferase | Acyl carrier protein + Malonyl-CoA -> CoA + Malonyl-acyl-carrierprotein- | several | 2.3.1.86, 2.3.1.85, 2.3.1.39 | - | -
RXN-9516: 3-oxo-hexanoyl-[acyl-carrier protein] synthase | Butyryl-ACP + Malonyl-acyl-carrierprotein- + H+ -> 3-Oxohexanoyl-[acp] + Acyl carrier protein + CO2 | several | 2.3.1.179, 2.3.1.41 | - | -
RXN-14972 | 3-Oxohexanoyl-[acp] + Malonyl-acyl-carrierprotein- + 2 NADPH + 3 H+ -> 3-oxooctanoyl-acp + Acyl carrier protein + CO2 + 2 NADP + H2O | several | - | - | 18779316
RXN-14973 | 3-oxooctanoyl-acp + 2 NADPH + 2 H+ -> 2 NADP + Octanoyl-ACP + H2O | several | - | - | 18779316
3-OXOACYL-ACP-SYNTH-BASE-RXN: Acyl-[acyl-carrier-protein]:malonyl-[acyl-carrier-protein] | Acetyl-ACP + Malonyl-acyl-carrierprotein- + H+ -> Acyl carrier protein + Acetoacetyl-ACP + CO2 | several | 2.3.1.179, 2.3.1.41, 2.3.1.85, 2.3.1.86 | - | -
RXN-9514: acetoacetyl-[acyl-carrier protein] reductase | Acetoacetyl-ACP + NADPH + H+ -> Beta-3-hydroxybutyryl-ACPs + NADP | several | 2.3.1.86, 2.3.1.85, 1.1.1.100 | - | -
4.2.1.58-RXN: (3R)-3-hydroxybutanoyl-[acyl-carrier-protein] hydratase | Beta-3-hydroxybutyryl-ACPs -> Crotonyl-ACPs + H2O | several | 2.3.1.86, 2.3.1.85, 4.2.1.59 | - | -
RXN-9515: crotonyl-[acyl-carrier protein] reductase (NADP) | Crotonyl-ACPs + NADPH + H+ -> Butyryl-ACP + NADP | several | 1.3.1.10, 1.3.1.39, 2.3.1.85, 2.3.1.86 | - | -